Methane metabolism in Helicobacter pylori Cuz20
Subsystem of AGORA2 Helicobacter pylori Cuz20, a genome-scale metabolic model of Helicobacter pylori Cuz20, version 2.01. It holds 3 reactions and 2 genes.
Reactions are grouped by the subsystem they have in other AGORA2 strains.

1. alpha,beta-Dihydroxyethyl-TPP:formaldehyde glycolaldehydetransferase (FALDGAT)
   alpha,beta-Dihydroxyethyl-ThDP + formaldehyde <=> glycerone + H+ + Thiamine diphosphate  (cytoplasm)
   Genes: WP_014534206.1

2. D-Xylulose-5-phosphate:formaldehyde glycolaldehydetransferase (X5PGAT)
   formaldehyde + D-xylulose 5-phosphate(2-) <=> glycerone + Glyceraldehyde 3-phosphate  (cytoplasm)
   Genes: WP_014534206.1

3. 5,10-Methylenetetrahydromethanopterin: NADP+ Oxidoreductase (MTHMOR)
   5,10-Methylenetetrahydromethanopterin + NADP+ <=> 5,10-Methenyl-5,6,7,8-tetrahydromethanopterin + NADPH  (cytoplasm)
   Genes: WP_001169329.1

Genes: WP_014534206.1, WP_001169329.1